Fatty acid degradation in Corynebacterium halotolerans YIM 70093 = DSM 44683
Subsystem of Path2Models BMID000000142765, a genome-scale metabolic model of Corynebacterium halotolerans YIM 70093 = DSM 44683. It holds 11 reactions and 5 genes.
The model assigns no subsystems; reactions are grouped by the KEGG pathway of their KEGG reaction, so a group may be only a fragment of its pathway. Arrows are two-way because the pipeline did not curate directions.

1. (S)-3-Hydroxybutanoyl-CoA hydro-lyase (MNXR1863_i), EC 4.2.1.-, 4.2.1.116, 4.2.1.17, 4.2.1.55
   H2O + crotonoyl-CoA(4-) ⇌ (S)-3-hydroxybutanoyl-CoA(4-)  (intracellular)
   Genes: A605_07735

2. (S)-3-Hydroxybutanoyl-CoA:NAD+ oxidoreductase (MNXR2899_i), EC 1.1.1.157, 1.1.1.211, 1.1.1.35
   H(+) + NADH(2-) + acetoacetyl-CoA(4-) ⇌ (S)-3-hydroxybutanoyl-CoA(4-) + NAD(+)  (intracellular)
   Genes: A605_13675

3. butanoyl-CoA:acetyl-CoA C-butanoyltransferase (MNXR343_i), EC 2.3.1.155, 2.3.1.16, 2.3.1.9
   CoA + 3-oxohexanoyl-CoA ⇌ acetyl-CoA(4-) + butanoyl-CoA  (intracellular)
   Genes: A605_11050

4. Acetyl-CoA:acetyl-CoA C-acetyltransferase (MNXR341_i), EC 2.3.1.16, 2.3.1.9
   CoA + acetoacetyl-CoA(4-) ⇌ 2 acetyl-CoA(4-)  (intracellular)
   Genes: A605_11050

5. (S)-Hydroxyhexanoyl-CoA hydro-lyase (MNXR1866_i), EC 4.2.1.-, 4.2.1.17, 4.2.1.74
   H2O + trans-hex-2-enoyl-CoA ⇌ (S)-3-hydroxyhexanoyl-CoA  (intracellular)
   Genes: A605_07735

6. (S)-Hydroxyoctanoyl-CoA hydro-lyase (MNXR1867_i), EC 4.2.1.17, 4.2.1.74
   H2O + trans-oct-2-enoyl-CoA ⇌ (S)-3-hydroxyoctanoyl-CoA  (intracellular)
   Genes: A605_07735

7. (S)-Hydroxydecanoyl-CoA hydro-lyase (MNXR1868_i), EC 4.2.1.17, 4.2.1.74
   H2O + trans-dec-2-enoyl-CoA ⇌ (S)-3-hydroxydecanoyl-CoA  (intracellular)
   Genes: A605_07735

8. (S)-3-Hydroxydodecanoyl-CoA hydro-lyase (MNXR1869_i), EC 4.2.1.17, 4.2.1.74
   H2O + trans-dodec-2-enoyl-CoA(4-) ⇌ (S)-3-hydroxylauroyl-CoA  (intracellular)
   Genes: A605_07735

9. (S)-3-Hydroxytetradecanoyl-CoA hydro-lyase (MNXR1870_i), EC 4.2.1.17, 4.2.1.74
   H2O + trans-tetradec-2-enoyl-CoA ⇌ (S)-3-hydroxytetradecanoyl-CoA  (intracellular)
   Genes: A605_07735

10. (S)-3-Hydroxyhexadecanoyl-CoA hydro-lyase (MNXR1871_i), EC 4.2.1.17, 4.2.1.74
   H2O + (E)-hexadec-2-enoyl-CoA ⇌ (S)-3-hydroxypalmitoyl-CoA  (intracellular)
   Genes: A605_07735

11. Palmitate:CoA ligase (AMP-forming) (MNXR2003_i), EC 6.2.1.12, 6.2.1.3
   diphosphate(3-) + AMP + palmitoyl-CoA ⇌ palmitate + CoA + ATP  (intracellular)
   Genes: A605_01965 or A605_10445

Genes: A605_07735, A605_11050, A605_01965, A605_10445, A605_13675